Plant polysaccharide degradation in Salmonella enterica subsp enterica serovar Enteritidis str 22510 1
Subsystem of AGORA2 Salmonella enterica subsp enterica serovar Enteritidis str 22510 1, a genome-scale metabolic model of Salmonella enterica subsp enterica serovar Enteritidis str 22510 1, version 2.01. It holds 3 reactions and 1 gene.

reaction | equation | compartment | EC | gene rule | PMID
GALS3: a-galactosidase (melibiose) | H2O + Melibiose → D-Galactose + D-glucose | cytosol | 3.2.1.22 | SEEE5101_RS38505 | -
STYSGH: a-galactosidase (stachyose) | H2O + Stachyose ⇌ D-Galactose + Raffinose | cytosol | 3.2.1.22 | SEEE5101_RS38505 | -
RAFGH: Raffinose galactohydrolase | H2O + Raffinose → D-Galactose + Sucrose | cytosol | 3.2.1.22 | SEEE5101_RS38505 | -